bin4_IDBA_re-assembly_contigs.fa_assembly.RAST.mdl (vicru93/Community-scale-metabolic-modelling-in-AD): Pantothenate and CoA biosynthesis
Organism: an organism or community that the file does not name
5 reactions and 10 genes.
The model file names no subsystems; reactions are grouped by the subsystem or pathway that their identifiers have in BiGG, VMH, KEGG or MetaCyc, so a group may be only a fragment of its pathway.

1. CoA:apo-[acyl-carrier-protein] pantetheinephosphotransferase (rxn06023_c0), EC 2.7.8.-, 2.7.8.7
   CoA + apo-ACP <-> Adenosine 3-5-bisphosphate + ACP  (cytosol)
   Genes: bin4_IDBA_re-assembly_contigs.fa_assembly.RAST.CDS.368 and bin4_IDBA_re-assembly_contigs.fa_assembly.RAST.CDS.368_mRNA
   Rhea 12071; KEGG R01625; MetaNetX MNXR95403, MNXR107095

2. ATP:pantothenate 4'-phosphotransferase (rxn12510_c0), EC 2.7.1.33
   ATP + PAN -> ADP + H+ + 4-phosphopantothenate  (cytosol)
   Genes: bin4_IDBA_re-assembly_contigs.fa_assembly.RAST.CDS.21 and bin4_IDBA_re-assembly_contigs.fa_assembly.RAST.CDS.21_mRNA
   Rhea 16376, 16374; KEGG R03018; MetaNetX MNXR103050, MNXR139165

3. ATP:pantothenate 4'-phosphotransferase (rxn02128_c0), EC 2.7.1.33, 2.7.1.34
   ATP + Pantetheine -> ADP + H+ + Phosphopantetheine  (cytosol)
   Genes: bin4_IDBA_re-assembly_contigs.fa_assembly.RAST.CDS.21 and bin4_IDBA_re-assembly_contigs.fa_assembly.RAST.CDS.21_mRNA
   Rhea 22475; KEGG R02971; MetaNetX MNXR138055, MNXR95885

4. ATP:pantetheine-4'-phosphate adenylyltransferase (rxn02175_c0), EC 2.7.7.3
   ATP + Phosphopantetheine -> PPi + Dephospho-CoA  (cytosol)
   Genes: (bin4_IDBA_re-assembly_contigs.fa_assembly.RAST.CDS.2182 and bin4_IDBA_re-assembly_contigs.fa_assembly.RAST.CDS.2182_mRNA) or (bin4_IDBA_re-assembly_contigs.fa_assembly.RAST.CDS.1702 and bin4_IDBA_re-assembly_contigs.fa_assembly.RAST.CDS.1702_mRNA)
   Rhea 19802, 19804; KEGG R03035; MetaNetX MNXR141973, MNXR138056

5. ATP:dephospho-CoA 3'-phosphotransferase (rxn00100_c0), EC 2.7.1.24
   ATP + Dephospho-CoA -> ADP + CoA + H+  (cytosol)
   Genes: bin4_IDBA_re-assembly_contigs.fa_assembly.RAST.CDS.1210_mRNA and bin4_IDBA_re-assembly_contigs.fa_assembly.RAST.CDS.1210
   Rhea 18246, 18248; KEGG R00130; MetaNetX MNXR97762

Genes: bin4_IDBA_re-assembly_contigs.fa_assembly.RAST.CDS.1210_mRNA, bin4_IDBA_re-assembly_contigs.fa_assembly.RAST.CDS.1210, bin4_IDBA_re-assembly_contigs.fa_assembly.RAST.CDS.2182, bin4_IDBA_re-assembly_contigs.fa_assembly.RAST.CDS.2182_mRNA, bin4_IDBA_re-assembly_contigs.fa_assembly.RAST.CDS.1702, bin4_IDBA_re-assembly_contigs.fa_assembly.RAST.CDS.1702_mRNA, bin4_IDBA_re-assembly_contigs.fa_assembly.RAST.CDS.368, bin4_IDBA_re-assembly_contigs.fa_assembly.RAST.CDS.368_mRNA, bin4_IDBA_re-assembly_contigs.fa_assembly.RAST.CDS.21, bin4_IDBA_re-assembly_contigs.fa_assembly.RAST.CDS.21_mRNA